A KEGG organism pathway
Organism: Weissella ceti WS105 (Prokaryotes > Bacteria > Bacilli > Weissella)
Genes are placed on KEGG's reference pathway by orthology. The organism may not use every step.

[Reaction sequence 1]
1. Pyruvate + Thiamin diphosphate => 2-(alpha-Hydroxyethyl)thiamine diphosphate. Pyruvate + Thiamin diphosphate <=> 2-(alpha-Hydroxyethyl)thiamine diphosphate + CO2 (R00014, EC 1.2.4.1). Catalysed by pyruvate dehydrogenase E1 component subunit alpha: WS105_0720; pyruvate dehydrogenase E1 component subunit beta: WS105_0719.
2. 2-(alpha-Hydroxyethyl)thiamine diphosphate + Enzyme N6-(lipoyl)lysine <=> [Dihydrolipoyllysine-residue acetyltransferase] S-acetyldihydrolipoyllysine + Thiamin diphosphate (R03270, EC 1.2.4.1). Catalysed by pyruvate dehydrogenase E1 component subunit alpha: WS105_0720; pyruvate dehydrogenase E1 component subunit beta: WS105_0719.
3. [Dihydrolipoyllysine-residue acetyltransferase] S-acetyldihydrolipoyllysine <=> Acetyl-CoA + Enzyme N6-(dihydrolipoyl)lysine. Acetyl-CoA + Enzyme N6-(dihydrolipoyl)lysine <=> CoA + [Dihydrolipoyllysine-residue acetyltransferase] S-acetyldihydrolipoyllysine (R02569, EC 2.3.1.12). Catalysed by pyruvate dehydrogenase E2 component (dihydrolipoyllysine-residue acetyltransferase): WS105_0718.
Alternative to steps 1-3: Pyruvate => Acetyl-CoA. Pyruvate + CoA + NAD+ <=> Acetyl-CoA + CO2 + NADH + H+ (R00209, EC 1.2.1.104). Catalysed by pyruvate dehydrogenase E1 component subunit alpha: WS105_0720; pyruvate dehydrogenase E1 component subunit beta: WS105_0719; dihydrolipoyl dehydrogenase: WS105_0717; pyruvate dehydrogenase E2 component (dihydrolipoyllysine-residue acetyltransferase): WS105_0718.
4. Enzyme N6-(dihydrolipoyl)lysine <=> Enzyme N6-(lipoyl)lysine. Enzyme N6-(dihydrolipoyl)lysine + NAD+ <=> Enzyme N6-(lipoyl)lysine + NADH + H+ (R07618, EC 1.8.1.4). Catalysed by dihydrolipoyl dehydrogenase: WS105_0717.

[Reaction sequence 2]
1. Acetyl-CoA <=> Acetyl phosphate. Acetyl-CoA + Orthophosphate <=> CoA + Acetyl phosphate (R00230, EC 2.3.1.8). Catalysed by phosphate acetyltransferase: WS105_0203.
2. Acetyl phosphate <=> Acetate. ATP + Acetate <=> ADP + Acetyl phosphate (R00315, EC 2.7.2.1). Catalysed by acetate kinase: WS105_0769.

[Further reactions]
Phosphoenolpyruvate => Pyruvate. ATP + Pyruvate <=> ADP + Phosphoenolpyruvate (R00200, EC 2.7.1.40). Catalysed by pyruvate kinase: WS105_0290.
Pyruvate => Acetyl phosphate. Pyruvate + Orthophosphate + Oxygen <=> Acetyl phosphate + Hydrogen peroxide + CO2 (R00207, EC 1.2.3.3). Catalysed by pyruvate oxidase: WS105_1318.
Acetyl-CoA => Acetoacetyl-CoA. 2 Acetyl-CoA <=> CoA + Acetoacetyl-CoA (R00238, EC 2.3.1.9). Catalysed by acetyl-CoA C-acetyltransferase: WS105_0706.
Acetyl-CoA => Malonyl-CoA. ATP + Acetyl-CoA + HCO3- <=> ADP + Orthophosphate + Malonyl-CoA (R00742, EC 6.4.1.2). Catalysed by acetyl-CoA carboxylase, biotin carboxylase subunit: WS105_0558; acetyl-CoA carboxylase carboxyl transferase subunit alpha: WS105_0556; acetyl-CoA carboxylase biotin carboxyl carrier protein: WS105_0560.
Pyruvate <=> (R)-Lactate. (R)-Lactate + Quinone <=> Pyruvate + Hydroquinone (R11591, EC 1.1.5.12). Catalysed by D-lactate dehydrogenase (quinone): WS105_0444.
(R)-Lactate <=> Pyruvate. (R)-Lactate + NAD+ <=> Pyruvate + NADH + H+ (R00704, EC 1.1.1.28). Catalysed by D-lactate dehydrogenase (quinone): WS105_0444; D-lactate dehydrogenase: WS105_1090.
Phosphoenolpyruvate => Pyruvate. Nucleoside triphosphate + Pyruvate <=> NDP + Phosphoenolpyruvate (R02320, EC 2.7.1.40). Catalysed by pyruvate kinase: WS105_0290.
(S)-Lactate <=> Pyruvate. (S)-Lactate + NAD+ <=> Pyruvate + NADH + H+ (R00703, EC 1.1.1.27). Catalysed by L-lactate dehydrogenase: WS105_0778.
Acetaldehyde <=> Acetyl-CoA. Acetaldehyde + CoA + NAD+ <=> Acetyl-CoA + NADH + H+ (R00228, EC 1.2.1.10). Catalysed by acetaldehyde dehydrogenase / alcohol dehydrogenase: WS105_1227.
Ethanol <=> Acetaldehyde. Ethanol + NAD+ <=> Acetaldehyde + NADH + H+ (R00754, EC 1.1.1.1). Catalysed by acetaldehyde dehydrogenase / alcohol dehydrogenase: WS105_1227; alcohol dehydrogenase, propanol-preferring: WS105_0040.
Methylglyoxal <=> (S)-Lactaldehyde. (S)-Lactaldehyde + NADP+ <=> Methylglyoxal + NADPH + H+ (R02260, EC 1.1.1.283). Catalysed by methylglyoxal/glyoxal reductase: WS105_1322.

[Other genes on the map]
WS105_0557: Acetyl-coenzyme

This pathway is Pyruvate metabolism - Weissella ceti WS105.
KEGG pathway wci00620
Class: Metabolism > Carbohydrate metabolism

[Modules complete in this genome]
Phosphate acetyltransferase-acetate kinase pathway, acetyl-CoA => acetate (M00579)
Pyruvate oxidation, pyruvate => acetyl-CoA (M00307)
